One subsystem of AGORA2 Klebsiella pneumoniae subsp pneumoniae ST258 K26BO, a genome-scale metabolic model of Klebsiella pneumoniae subsp pneumoniae ST258 K26BO, version 2.01: 41 reactions and 39 genes.
Reactions are grouped by the subsystem they have in other AGORA2 strains.

reaction | equation | compartment | EC | gene rule | PMID
R07384 | CMP + 2 H+ + Plasmenylethanolamine ⇌ 1-Alkenyl-2-acylglycerol + CDP-ethanolamine(1-) | cytoplasm | - | WP_002888562.1 or BN426_RS16895 | -
Ethanolamine ammonia-lyase | Ethanolamine → Acetaldehyde + Ammonium | cytoplasm | 4.3.1.7 | BN426_RS11215 or BN426_RS23130 or WP_004150804.1 or BN426_RS23495 | -
Ethanolamine phosphorylase | Ethanolamine + phosphate → (2-Aminoethyl)phosphonate + Hydrogen peroxide | cytoplasm | 4.99.1.- | BN426_RS08340 or BN426_RS17510 | -
glucosamine-1-phosphate N-acetyltransferase | Acetyl-CoA + D-Glucosamine 1-phosphate → N-Acetyl-D-glucosamine 1-phosphate + CoA + H+ | cytoplasm | 2.3.1.157 | - | -
glutamine synthetase (uaaAgld) | ATP + Ammonium + Undecaprenyl-diphospho-N-acetylmuramoyl-(N-acetylglucosamine)-L-alanyl-D-glutamyl-L-lysyl-D-alanyl-D-alanine → ADP + H+ + phosphate + Undecaprenyl-diphospho-N-acetylmuramoyl-(N-acetylglucosamine)-L-alanyl-D-glutaminyl-L-lysyl-D-alanyl-D-alanine | cytoplasm | 6.3.1.2 | BN426_RS06450 | -
Hexadecanoyl(palmitoyl)-glycerol-3-phosphate O-acyltransferase | Glycerol 3-phosphate + fa6coa,Iso-C16:0 CoA Isohexadecanoyl-CoA ⇌ 1-hexadecanoyl-sn-glycerol 3-phosphate + CoA | cytoplasm | - | WP_002916866.1 or BN426_RS01280 or (BN426_RS12765 and BN426_RS26120) | -
phosphoglucosamine mutase | D-Glucosamine 1-phosphate ⇌ D-Glucosamine 6-phosphate | cytoplasm | 5.4.2.10 | WP_002918370.1 or BN426_RS09480 | -
Stearoyl-glycerol-3-phosphate O-acyltransferase | Glycerol 3-phosphate + Stearoyl-CoA (n-C18:0CoA) → 1-octadecanoyl-sn-glycerol 3-phosphate + CoA | cytoplasm | - | BN426_RS01280 or WP_002916866.1 or (BN426_RS12765 and BN426_RS26120) | -
Tetradecanoyl-CoA(myristoyl)-glycerol-3-phosphate O-acyltransferase | Glycerol 3-phosphate + Tetradecanoyl-CoA (n-C14:0CoA) ⇌ 1-tetradecanoyl-sn-glycerol 3-phosphate + CoA | cytoplasm | - | BN426_RS01280 or WP_002916866.1 or (BN426_RS26120 and BN426_RS12765) | -
dTDP-4-amino-4,6-dideoxy-D-glucose transaminase | dTDP-4-dehydro-6-deoxy-alpha-D-glucose(2-) + L-glutamate → 2-Oxoglutarate + dTDP-4-amino-4,6-dideoxy-D-galactose | cytoplasm | 2.6.1.59 | BN426_RS21885 | -
dTDP-4-amino-4,6-dideoxy-D-glucose acetyltransferase | Acetyl-CoA + dTDP-4-amino-4,6-dideoxy-D-galactose → CoA + dTDP-4-acetamido-4,6-dideoxy-D-galactose + H+ | cytoplasm | 2.3.1.210 | BN426_RS21890 | -
DTDP-4-Dehydrorhamnose 3, 5-Epimerase | dTDP-4-dehydro-6-deoxy-alpha-D-glucose(2-) → dTDP-4-dehydro-6-deoxy-L-mannose(2-) | cytoplasm | 5.1.3.13 | WP_004152484.1 or BN426_RS01550 | -
myristoyl-lipoteichoic acid synthesis (n=24), linked, N-acetylglucosamine substituted | Myristoyllipoteichoic acid (n=24), linked, unsubstituted + 24 UDP-N-acetyl-alpha-D-glucosamine(2-) ⇌ 24 H+ + Myristoyllipoteichoic acid (n=24), linked, N-acetyl-D-glucosamine + 24 UDP | cytoplasm | 2.7.8.- | BN426_RS10045 or BN426_RS21920 | -
palmitoyl-lipoteichoic acid synthesis (n=24), linked, N-acetylglucosamine substituted | Palmitoyllipoteichoic acid (n=24), linked, unsubstituted + 24 UDP-N-acetyl-alpha-D-glucosamine(2-) ⇌ 24 H+ + Palmitoyllipoteichoic acid (n=24), linked, N-acetyl-D-glucosamine + 24 UDP | cytoplasm | 2.7.8.- | BN426_RS10045 or BN426_RS21920 | -
stearoyl-lipoteichoic acid synthesis (n=24), linked, N-acetylglucosamine substituted | Stearoyllipoteichoic acid (n=24), linked, unsubstituted + 24 UDP-N-acetyl-alpha-D-glucosamine(2-) ⇌ 24 H+ + Stearoyllipoteichoic acid (n=24), linked, N-acetyl-D-glucosamine + 24 UDP | cytoplasm | 2.7.8.- | BN426_RS10045 or BN426_RS21920 | -
anteisopentadecanoyl-lipoteichoic acid synthesis (n=24), linked, N-acetylglucosamine substituted | Anteisopentadecanoyllipoteichoic acid (n=24), linked, unsubstituted + 24 UDP-N-acetyl-alpha-D-glucosamine(2-) ⇌ Anteisopentadecanoyllipoteichoic acid (n=24), linked, N-acetyl-D-glucosamine + 24 H+ + 24 UDP | cytoplasm | 2.7.8.- | BN426_RS10045 or BN426_RS21920 | -
anteisoheptadecanoyl-lipoteichoic acid synthesis (n=24), linked, N-acetylglucosamine substituted | Anteisoheptadecanoyllipoteichoic acid (n=24), linked, unsubstituted + 24 UDP-N-acetyl-alpha-D-glucosamine(2-) ⇌ Anteisoheptadecanoyllipoteichoic acid (n=24), linked, N-acetyl-D-glucosamine + 24 H+ + 24 UDP | cytoplasm | 2.7.8.- | BN426_RS10045 or BN426_RS21920 | -
isotetradecanoyl-lipoteichoic acid synthesis (n=24), linked, N-acetylglucosamine substituted | Isotetradecanoyllipoteichoic acid (n=24), linked, unsubstituted + 24 UDP-N-acetyl-alpha-D-glucosamine(2-) ⇌ 24 H+ + Isotetradecanoyllipoteichoic acid (n=24), linked, N-acetyl-D-glucosamine + 24 UDP | cytoplasm | 2.7.8.- | BN426_RS21920 or BN426_RS10045 | -
isopentadecanoyl-lipoteichoic acid synthesis (n=24), linked, N-acetylglucosamine substituted | Isopentadecanoyllipoteichoic acid (n=24), linked, unsubstituted + 24 UDP-N-acetyl-alpha-D-glucosamine(2-) ⇌ 24 H+ + Isopentadecanoyllipoteichoic acid (n=24), linked, N-acetyl-D-glucosamine + 24 UDP | cytoplasm | 2.7.8.- | BN426_RS10045 or BN426_RS21920 | -
isohexadecanoyl-lipoteichoic acid synthesis (n=24), linked, N-acetylglucosamine substituted | Isohexadecanoyllipoteichoic acid (n=24), linked, unsubstituted + 24 UDP-N-acetyl-alpha-D-glucosamine(2-) ⇌ 24 H+ + Isohexadecanoyllipoteichoic acid (n=24), linked, N-acetyl-D-glucosamine + 24 UDP | cytoplasm | 2.7.8.- | BN426_RS21920 or BN426_RS10045 | -
isoheptadecanoyl-lipoteichoic acid synthesis (n=24), linked, N-acetylglucosamine substituted | Isoheptadecanoyllipoteichoic acid (n=24), linked, unsubstituted + 24 UDP-N-acetyl-alpha-D-glucosamine(2-) ⇌ 24 H+ + Isoheptadecanoyllipoteichoic acid (n=24), linked, N-acetyl-D-glucosamine + 24 UDP | cytoplasm | 2.7.8.- | BN426_RS21920 or BN426_RS10045 | -
Teichoic acid D-alanine substituted export | Peptidoglycan polymer (n-1 subunits) + Prenol-45n teichoic acid-alanine substituted ⇌ glycerol teichoic acid (n=45), linked, D-ala substituted + Undecaprenyl phosphate | cytoplasm | - | BN426_RS01590 and unknown gene | -
UDP-N-acetylglucosamine:undecaprenylphosphate N-acetylglucosamine -1-phosphate transferase | UDP-N-acetyl-alpha-D-glucosamine(2-) + Undecaprenyl phosphate → UMP + Undecaprenyl diphospho N-acetyl-glucosamine | cytoplasm | 2.7.8.33 | BN426_RS10045 or BN426_RS21920 | -
phospho-N-acetylmuramoyl-pentapeptide-transferase (gamma-glutamate) | UDP-N-acetylmuramoyl-L-alanyl-gamma-D-glutamyl-L-lysyl-D-alanyl-D-alanine + Undecaprenyl phosphate → Undecaprenyl-diphospho-N-acetylmuramoyl-L-alanyl-gamma-D-glutamyl-L-lysyl-D-alanyl-D-alanine + UMP | cytoplasm | 2.7.8.13 | BN426_RS16895 or WP_002888562.1 | -
UDP-N-acetylglucosamine-N-acetylmuramyl-(pentapeptide)pyrophosphoryl-undecaprenol N-acetylglucosamine transferase | Undecaprenyl-diphospho-N-acetylmuramoyl-L-alanyl-gamma-D-glutamyl-L-lysyl-D-alanyl-D-alanine + UDP-N-acetyl-alpha-D-glucosamine(2-) → H+ + Undecaprenyl-diphospho-N-acetylmuramoyl-(N-acetylglucosamine)-L-alanyl-gamma-D-glutamyl-L-lysyl-D-alanyl-D-alanine + UDP | cytoplasm | 2.4.1.227 | BN426_RS16880 or WP_002888566.1 | -
glutamine synthetase (uaaGgla) | ATP + Ammonium + Undecaprenyl-diphospho-N-acetylmuramoyl-(N-acetylglucosamine)-L-alanyl-gamma-D-glutamyl-L-lysyl-D-alanyl-D-alanine → ADP + H+ + phosphate + Undecaprenyl-diphospho-N-acetylmuramoyl-(N-acetylglucosamine)-L-alanyl-D-isoglutaminyl-L-lysyl-D-alanyl-D-alanine | cytoplasm | 6.3.1.2 | BN426_RS06450 | -
phospho-N-acetylmuramoyl-pentapeptide-transferase (meso-2,6-diaminopimelate) | Undecaprenyl phosphate + UDP-N-acetylmuramoyl-L-alanyl-D-glutamyl-meso-2,6-diaminopimeloyl-D-alanyl-D-alanine → Undecaprenyl-diphospho-N-acetylmuramoyl-L-alanyl-D-glutamyl-meso-2,6-diaminopimeloyl-D-alanyl-D-alanine + UMP | cytoplasm | 2.7.8.13 | BN426_RS16895 or WP_002888562.1 | -
UDP-N-acetylglucosamine-N-acetylmuramyl-(pentapeptide)pyrophosphoryl-undecaprenol N-acetylglucosamine transferase | UDP-N-acetyl-alpha-D-glucosamine(2-) + Undecaprenyl-diphospho-N-acetylmuramoyl-L-alanyl-D-glutamyl-meso-2,6-diaminopimeloyl-D-alanyl-D-alanine → H+ + Undecaprenyl-diphospho-N-acetylmuramoyl-(N-acetylglucosamine)-L-ala-D-glu-meso-2,6-diaminopimeloyl-D-ala-D-ala + UDP | cytoplasm | 2.4.1.227 | WP_002888566.1 or BN426_RS16880 | -
glutamine synthetase (uaagmda) | ATP + Ammonium + Undecaprenyl-diphospho-N-acetylmuramoyl-(N-acetylglucosamine)-L-ala-D-glu-meso-2,6-diaminopimeloyl-D-ala-D-ala → ADP + H+ + phosphate + Undecaprenyl-diphospho-N-acetylmuramoyl-(N-acetylglucosamine)-L-alanyl-D-glutaminyl-meso-2,6-diaminopimeloyl-D-alanyl-D-alanine | cytoplasm | 6.3.1.2 | BN426_RS06450 | -
Peptidoglycan subunit synthesis | Peptidoglycan polymer (n-1 subunits) + H+ + Undecaprenyl-diphospho-N-acetylmuramoyl-(N-acetylglucosamine)-L-ala-D-glu-meso-2,6-diaminopimeloyl-D-ala-D-ala → Peptidoglycan polymer (n subunits) + CO2 + Undecaprenyl diphosphate | cytoplasm | - | BN426_RS08275 or BN426_RS01155 | -
undecaprenyl-diphosphatase | H2O + Undecaprenyl diphosphate → H+ + phosphate + Undecaprenyl phosphate | cytoplasm | 3.6.1.27 | BN426_RS12775 or WP_004141974.1 or WP_004144532.1 | -
Teichoic acid glucose substituted export | Peptidoglycan polymer (n-1 subunits) + Prenol-45n teichoic acid-glucose substituted ⇌ glycerol teichoic acid (n=45), linked, glucose substituted + Undecaprenyl phosphate | cytoplasm | - | unknown gene and BN426_RS01590 | -
Teichoic acid unsubstituted export | Peptidoglycan polymer (n-1 subunits) + Prenol-45n teichoic acid ⇌ glycerol teichoic acid (n=45), linked, unsubstituted + Undecaprenyl phosphate | cytoplasm | - | unknown gene and BN426_RS01590 | -
UDP-N-acetylenolpyruvoylglucosamine reductase | H+ + NADPH + UDP-N-acetyl-3-O-(1-carboxyvinyl)-D-glucosamine → NADP+ + UDP-N-acetylmuramate | cytoplasm | 1.1.1.158 | BN426_RS14130 or WP_002883510.1 | -
UDP-N-acetylmuramoyl-L-alanine synthetase | L-alanine + ATP + UDP-N-acetylmuramate → ADP + H+ + phosphate + UDP-N-acetylmuramoyl-L-alanine | cytoplasm | 6.3.2.8 | BN426_RS16875 or WP_002903703.1 or WP_002895648.1 | -
UDP-N-acetylmuramoyl-L-alanyl-D-glutamate synthetase | ATP + D-Glutamate + UDP-N-acetylmuramoyl-L-alanine → ADP + H+ + phosphate + UDP-N-acetylmuramoyl-L-alanyl-D-glutamate | cytoplasm | 6.3.2.9 | BN426_RS16890 | -
UDP-N-acetylmuramoyl-L-alanyl-D-glutamate:L-lysine ligase | ATP + L-lysine + UDP-N-acetylmuramoyl-L-alanyl-D-glutamate ⇌ ADP + H+ + phosphate + UDP-N-acetylmuramoyl-L-alanyl-alpha-D-glutamyl-L-lysine | cytoplasm | - | BN426_RS05190 or WP_002916490.1 | -
UDP-N-acetylmuramoyl-L-alanyl-D-glutamyl-meso-2,6-diaminopimelate synthetase | meso-2,6-Diaminoheptanedioate + ATP + UDP-N-acetylmuramoyl-L-alanyl-D-glutamate → ADP + H+ + phosphate + UDP-N-acetylmuramoyl-L-alanyl-D-gamma-glutamyl-meso-2,6-diaminopimelate | cytoplasm | 6.3.2.13 | BN426_RS16905 | -
UDP-N-acetylmuramoyl-L-alanyl-D-glutamyl-meso-2,6-diaminopimeloyl-D-alanyl-D-alanine synthetase | D-Alanyl-D-alanine + ATP + UDP-N-acetylmuramoyl-L-alanyl-D-gamma-glutamyl-meso-2,6-diaminopimelate → ADP + H+ + phosphate + UDP-N-acetylmuramoyl-L-alanyl-D-glutamyl-meso-2,6-diaminopimeloyl-D-alanyl-D-alanine | cytoplasm | 6.3.2.15 | - | -
UDP-N-acetylmuramate:NADP+ oxidoreductase | H+ + NADH + UDP-N-acetyl-3-O-(1-carboxyvinyl)-D-glucosamine → NAD+ + UDP-N-acetylmuramate | cytoplasm | - | WP_002883510.1 | -
Undecaprenyl diphosphate synthase | Farnesyl diphosphate + 8 Isopentenyl diphosphate → 8 Diphosphate + Undecaprenyl diphosphate | cytoplasm | 2.5.1.31 | BN426_RS01040 | -

Subsystem: Cell wall biosynthesis